One subsystem of Lactobacillus pentosus DSM 20314 (Tjmoutinho/Lactobacillus), a genome-scale metabolic model of Lactiplantibacillus pentosus DSM 20314: 18 reactions and 5 genes.
The model file names no subsystems; reactions are grouped by the subsystem or pathway that their identifiers have in BiGG, VMH, KEGG or MetaCyc, so a group may be only a fragment of its pathway.

- NADH + 2 H+ + (2E)-Dodecenoyl-[acp] -> NAD + Dodecanoyl-ACP in the cytosol. Dodecanoyl-[acyl-carrier protein]:malonyl-CoA C-acyltransferase(decarboxylating, oxoacyl- and enoyl-reducing) (EC 1.3.1.9, 2.3.1.86), encoded by 1423791_._3_._peg_._1396.
- Dodecanoyl-ACP + Malonyl-acyl-carrierprotein- -> CO2 + 3-oxotetradecanoyl-acp + ACP in the cytosol. dodecanoyl-[acyl-carrier-protein]:malonyl-[acyl-carrier-protein] C-acyltransferase (decarboxylating) (EC 2.3.1.179, 2.3.1.180, 2.3.1.41), encoded by (1423791_._3_._peg_._1406 or 1423791_._3_._peg_._657) and 1423791_._3_._peg_._1402.
- CoA + H+ + hexadecanoyl-acp <-> Palmitoyl-CoA + ACP in the cytosol. [Acyl-carrier-protein] acetyltransferase, encoded by 1423791_._3_._peg_._1404.
- H+ + Malonyl-CoA + ACP <-> CoA + Malonyl-acyl-carrierprotein- in the cytosol. Malonyl-CoA:[acyl-carrier-protein] S-malonyltransferase (EC 2.3.1.39, 2.3.1.85, 2.3.1.86), encoded by 1423791_._3_._peg_._1404.
- Butyryl-ACP + Malonyl-acyl-carrierprotein- -> CO2 + 3-Oxohexanoyl-[acp] + ACP in the cytosol. butyryl-[acyl-carrier protein]:malonyl-[acyl-carrier-protein] C-acyltransferase (decarboxylating) (EC 2.3.1.179, 2.3.1.180, 2.3.1.41), encoded by (1423791_._3_._peg_._1406 or 1423791_._3_._peg_._657) and 1423791_._3_._peg_._1402.
- Acetyl-CoA + ACP <-> CoA + Acetyl-ACP in the cytosol. acetyl-CoA:[acyl-carrier-protein] S-acetyltransferase (EC 2.3.1.179, 2.3.1.180, 2.3.1.38), encoded by (1423791_._3_._peg_._1406 or 1423791_._3_._peg_._657) and 1423791_._3_._peg_._1402.
- Malonyl-acyl-carrierprotein- + Acetyl-ACP -> CO2 + Acetoacetyl-ACP + ACP in the cytosol. Acyl-[acyl-carrier-protein]:malonyl-[acyl-carrier-protein] C-acyltransferase (decarboxylating) (EC 2.3.1.179, 2.3.1.180, 2.3.1.41), encoded by (1423791_._3_._peg_._1406 or 1423791_._3_._peg_._657) and 1423791_._3_._peg_._1402.
- H+ + Hexanoyl-ACP + Malonyl-acyl-carrierprotein- -> CO2 + 3-oxooctanoyl-acp + ACP in the cytosol. hexanoyl-[acyl-carrier protein]:malonyl-[acyl-carrier-protein] C-acyltransferase (decarboxylating) (EC 2.3.1.179, 2.3.1.180, 2.3.1.41), encoded by (1423791_._3_._peg_._1406 or 1423791_._3_._peg_._657) and 1423791_._3_._peg_._1402.
- Decanoyl-ACP + Malonyl-acyl-carrierprotein- -> CO2 + 3-oxododecanoyl-acp + ACP in the cytosol. Decanoyl-[acyl-carrier protein]:malonyl-[acyl-carrier-protein] C-acyltransferase (decarboxylating) (EC 2.3.1.179, 2.3.1.180, 2.3.1.41), encoded by (1423791_._3_._peg_._1406 or 1423791_._3_._peg_._657) and 1423791_._3_._peg_._1402.
- Myristoyl-ACP + Malonyl-acyl-carrierprotein- -> CO2 + 3-oxohexadecanoyl-acp + ACP in the cytosol. Tetradecanoyl-[acyl-carrier protein]:malonyl-[acyl-carrier-protein] C-acyltransferase (decarboxylating) (EC 2.3.1.179, 2.3.1.180, 2.3.1.41), encoded by (1423791_._3_._peg_._1406 or 1423791_._3_._peg_._657) and 1423791_._3_._peg_._1402.
- Octanoyl-ACP + Malonyl-acyl-carrierprotein- -> CO2 + 3-oxodecanoyl-acp + ACP in the cytosol. Octanoyl-[acyl-carrier protein]:malonyl-[acyl-carrier-protein] C-acyltransferase (decarboxylating) (EC 2.3.1.179, 2.3.1.180, 2.3.1.41), encoded by (1423791_._3_._peg_._1406 or 1423791_._3_._peg_._657) and 1423791_._3_._peg_._1402.
- NADH + 2 H+ + (2E)-Decenoyl-[acp] -> NAD + Decanoyl-ACP in the cytosol. Decanoyl-[acyl-carrier protein]:malonyl-CoA C-acyltransferase(decarboxylating, oxoacyl- and enoyl-reducing) (EC 1.3.1.9, 2.3.1.86), encoded by 1423791_._3_._peg_._1396.
- NADH + 2 H+ + But-2-enoyl-[acyl-carrier protein] -> NAD + Butyryl-ACP in the cytosol. Butyryl-[acyl-carrier protein]:malonyl-CoA C-acyltransferase(decarboxylating, oxoacyl- and enoyl-reducing) (EC 1.3.1.9, 2.3.1.86), encoded by 1423791_._3_._peg_._1396.
- NADH + H+ + (2E)-Octadecenoyl-[acp] <-> NAD + Stearoyl-[acyl-carrier protein] in the cytosol. rxn07579 (EC 1.3.1.-, 1.3.1.9), encoded by 1423791_._3_._peg_._1396.
- NADH + H+ + (2E)-Octenoyl-[acp] -> NAD + Octanoyl-ACP in the cytosol. Octanoyl-[acyl-carrier protein]:malonyl-CoA C-acyltransferase(decarboxylating, oxoacyl- and enoyl-reducing) (EC 1.3.1.9, 2.3.1.86), encoded by 1423791_._3_._peg_._1396.
- NADH + H+ + (2E)-Hexadecenoyl-[acp] -> NAD + hexadecanoyl-acp in the cytosol. Hexadecanoyl-[acyl-carrier protein]:malonyl-CoA C-acyltransferase(decarboxylating, oxoacyl- and enoyl-reducing) (EC 1.3.1.9, 2.3.1.86), encoded by 1423791_._3_._peg_._1396.
- NADH + 2 H+ + (2E)-Tetradecenoyl-[acp] -> NAD + Myristoyl-ACP in the cytosol. Tetradecanoyl-[acyl-carrier protein]:malonyl-CoA C-acyltransferase(decarboxylating, oxoacyl- and enoyl-reducing) (EC 1.3.1.9, 2.3.1.86), encoded by 1423791_._3_._peg_._1396.
- NADH + H+ + (2E)-Hexenoyl-[acp] -> NAD + Hexanoyl-ACP in the cytosol. Hexanoyl-[acyl-carrier protein]:malonyl-CoA C-acyltransferase(decarboxylating, oxoacyl- and enoyl-reducing) (EC 1.3.1.9, 2.3.1.86), encoded by 1423791_._3_._peg_._1396.

Subsystem: Fatty acid biosynthesis